1307444.5 (emmamglass/PATHGENN): Folate biosynthesis
Organism: Fusobacterium hwasookii ChDC F300
15 reactions and 13 genes.
The model file names no subsystems; reactions are grouped by the subsystem or pathway that their identifiers have in BiGG, VMH, KEGG or MetaCyc, so a group may be only a fragment of its pathway.
Identifiers like fhw:RN87_01205 are KEGG genes, often of other species, which seem to stand in for this genome's matching genes.

1. Aminodeoxychorismate Synthase, EC 2.6.1.85
   Chorismate + L-Glutamine ⇌ ADC + L-Glutamate  (cytosol)
   Genes: fhw:RN87_01205 or fhw:RN87_01200

2. 7,8-dihydrofolate synthetase, EC 6.3.2.12, 6.3.2.17
   ATP + L-Glutamate + Dihydropteroate → Dihydrofolate + ADP + Phosphate + H+  (cytosol)
   Genes: fhw:RN87_08010 or erm:EYR00_09860

3. Aminodeoxychorismate Lyase, EC 4.1.3.38
   ADC → Pyruvate + H+ + ABEE  (cytosol)
   Genes: fnu:FN1729

4. (2-amino-4-hydroxy-7,8-dihydropteridin-6-yl)methyl-diphosphate:4-aminobenzoate 2-amino-4-hydroxydihydropteridine-6-methenyltransferase, EC 2.5.1.15
   ABEE + 2-Amino-4-hydroxy-6-hydroxymethyl-7-8-dihydropteridinediphosphate → Dihydropteroate + PPi  (cytosol)
   Genes: fhw:RN87_01600

5. 2-Amino-4-hydroxy-6-hydroxymethyl-7,8-dihydropteridine:4-, EC 2.5.1.15
   6-hydroxymethyl dihydropterin + ABEE ⇌ H2O + Dihydropteroate  (cytosol)
   Genes: fhw:RN87_01600

6. Gtp 8,9-Hydrolase, EC 3.5.4.16
   H2O + GTP → Formamidopyrimidine nucleoside triphosphate + H+  (cytosol)
   Genes: fhw:RN87_01610 or ccoc:CCON33237_0181 or fhw:RN87_10640

7. Formamidopyrimidine Nucleoside Triphosphate Amidohydrolase, EC 3.5.4.16
   H2O + Formamidopyrimidine nucleoside triphosphate ⇌ 2,5-Diaminopyrimidine nucleoside triphosphate + Formate + H+  (cytosol)
   Genes: fhw:RN87_01610 or ccoc:CCON33237_0181 or fhw:RN87_10640

8. 2,5-Diaminopyrimidine Nucleoside Triphosphate Mutase, EC 3.5.4.16
   2,5-Diaminopyrimidine nucleoside triphosphate ⇌ 2,5-Diamino-6-(5'-triphosphoryl-3',4'-trihydroxy-2'-oxopentyl)- amino-4-oxopyrimidine  (cytosol)
   Genes: fhw:RN87_01610 or ccoc:CCON33237_0181 or fhw:RN87_10640

9. 2-Amino-4-Hydroxy-6-(Erythro-1,2,3-Trihydroxypropyl) Dihydropteridine Triphosphate Hydrolase, EC 3.5.4.16
   2,5-Diamino-6-(5'-triphosphoryl-3',4'-trihydroxy-2'-oxopentyl)- amino-4-oxopyrimidine → 7,8-Dihydroneopterin 3'-triphosphate + H2O  (cytosol)
   Genes: fhw:RN87_01610 or ccoc:CCON33237_0181 or fhw:RN87_10640

10. Dihydroneopterin triphosphate pyrophosphatase, EC 3.6.1.-, 3.6.1.67
   H2O + 7,8-Dihydroneopterin 3'-triphosphate → Dihydroneopterin phosphate + PPi + H+  (cytosol)
   Genes: pdag:4362423_00133

11. 2-Amino-4-Hydroxy-6-(Erythro-1,2,3-Trihydroxypropyl) Dihydropteridine Triphosphate Lyase, EC 4.2.3.12
   7,8-Dihydroneopterin 3'-triphosphate ⇌ 6-Pyruvoyltetrahydropterin + Triphosphate  (cytosol)
   Genes: hif:HIBPF_10760

12. 7,8-Dihydroneopterin 3'-Triphosphate Acetaldehyde-Lyase (6-Carboxy-5,6,7,8-Tetrahydropterin And Triphosphate-Forming), EC 4.1.2.50
   H2O + 7,8-Dihydroneopterin 3'-triphosphate ⇌ 2-amino-4-oxo-3,4,5,6,7,8-hexahydropteridine-6-carboxylate + H+ + Acetaldehyde + Triphosphate  (cytosol)
   Genes: hif:HIBPF_10760

13. Molybdenum Cofactor Biosynthesis Protein 1, EC 4.1.99.18
   H2O + GTP → 8-amino-2,12,12-trihydroxy-4,4a,5a,6,9,10,11,11a,12,12a-decahydro-[1,3,2]dioxaphosphinino[4',5':5,6]pyrano[3,2-g]pteridine 2-oxide + PPi + H+  (cytosol)
   Genes: peg:E5R92_02260

14. Dihydroneopterin Aldolase, EC 4.1.2.25
   Dihydroneopterin ⇌ Glycolaldehyde + 6-hydroxymethyl dihydropterin  (cytosol)
   Genes: fhw:RN87_01605

15. 2-amino-4-hydroxy-6-hydroxymethyldihydropteridine diphosphokinase, EC 2.7.6.3
   ATP + 6-hydroxymethyl dihydropterin ⇌ AMP + 2 H+ + 2-Amino-4-hydroxy-6-hydroxymethyl-7-8-dihydropteridinediphosphate  (cytosol)
   Genes: fhw:RN87_01605